# Monobactam biosynthesis - Escherichia coli O7:K1 IAI39 (ExPEC)
KEGG pathway ect00261
Organism: Escherichia coli O7:K1 IAI39 (ExPEC) (Prokaryotes > Bacteria > Enterobacteria > Escherichia)
Projected from a reference pathway through KEGG orthologs, so not all of it need apply to this organism.
Class: Metabolism > Biosynthesis of other secondary metabolites

Monobactams are beta-lactam antibiotics containing a monocyclic beta-lactam nucleus, which is structurally different from penicillin and cephalosporin core structures with another fused ring. This diagram shows biosynthesis of nocardicin A, a naturally occurring monobactam, via the pentapeptide formed by condensation of L-4-hydroxyphenylglycine (L-pHPG), L-arginine and L-serine. Other naturally occurring monobactams are also shown but the biosynthetic pathway is not yet fully characterized. Sulfazecin and other 3-aminomonobactamic acid derivatives are derived from serine or threonine, and tabtoxinine-beta-lactam is a phytotoxin. Aztreonam, a synthetic monobactam originally isolated as SQ 26,180 from Chromobacterium violaceum, is the first clinically used monobactam.

Reactions:
L-Aspartate => 4-Phospho-L-aspartate. ATP + L-Aspartate <=> ADP + 4-Phospho-L-aspartate (R00480, EC 2.7.2.4). Catalysed by aspartate kinase: lysC (ECIAI39_4446); bifunctional aspartokinase / homoserine dehydrogenase 1: thrA (ECIAI39_0001); bifunctional aspartokinase / homoserine dehydrogenase 2: metL (ECIAI39_3054).
Sulfate => Adenylyl sulfate. ATP + Sulfate <=> Diphosphate + Adenylyl sulfate (R00529, EC 2.7.7.4). Catalysed by sulfate adenylyltransferase subunit 1: cysN (ECIAI39_2940); sulfate adenylyltransferase subunit 2: cysD (ECIAI39_2941).
Pyruvate + L-Aspartate 4-semialdehyde => (2S,4S)-4-Hydroxy-2,3,4,5-tetrahydrodipicolinate. L-Aspartate 4-semialdehyde + Pyruvate <=> (2S,4S)-4-Hydroxy-2,3,4,5-tetrahydrodipicolinate + H2O (R10147, EC 4.3.3.7). Catalysed by 4-hydroxy-tetrahydrodipicolinate synthase: dapA (ECIAI39_2617).
(2S,4S)-4-Hydroxy-2,3,4,5-tetrahydrodipicolinate => 2,3,4,5-Tetrahydrodipicolinate. 2,3,4,5-Tetrahydrodipicolinate + NAD+ + H2O <=> (2S,4S)-4-Hydroxy-2,3,4,5-tetrahydrodipicolinate + NADH + H+ (R04198, EC 1.17.1.8). Catalysed by 4-hydroxy-tetrahydrodipicolinate reductase: dapB (ECIAI39_0032).
(2S,4S)-4-Hydroxy-2,3,4,5-tetrahydrodipicolinate => 2,3,4,5-Tetrahydrodipicolinate. 2,3,4,5-Tetrahydrodipicolinate + NADP+ + H2O <=> (2S,4S)-4-Hydroxy-2,3,4,5-tetrahydrodipicolinate + NADPH + H+ (R04199, EC 1.17.1.8). Catalysed by 4-hydroxy-tetrahydrodipicolinate reductase: dapB.

Other genes on the map:
asd (ECIAI39_3914): aspartate-semialdehyde dehydrogenase, NAD(P)-binding [K00133; EC 1.2.1.11]
